Lactobacillus plantarum strain Nizo2814 (Tjmoutinho/Lactobacillus): Glycolysis / Gluconeogenesis
Organism: Lactiplantibacillus plantarum
22 reactions and 41 genes.
The model file names no subsystems; reactions are grouped by the subsystem or pathway that their identifiers have in BiGG, VMH, KEGG or MetaCyc, so a group may be only a fragment of its pathway.

1. ATP:oxaloacetate carboxy-lyase (transphosphorylating;phosphoenolpyruvate-forming) (rxn00247_c), EC 4.1.1.49
   ATP + Oxaloacetate → ADP + CO2 + Phosphoenolpyruvate  (cytosol)
   Genes: 1590_._216_._peg_._2314

2. ITP:oxaloacetate carboxy-lyase (adding ITP; phosphoenolpyruvate-forming) (rxn00519_c), EC 4.1.1.32
   Oxaloacetate + ITP ⇌ CO2 + Phosphoenolpyruvate + IDP  (cytosol)
   Genes: 1590_._216_._peg_._744

3. ATP:pyruvate 2-O-phosphotransferase (rxn00148_c), EC 2.7.1.40
   ATP + Pyruvate ⇌ ADP + Phosphoenolpyruvate + H+  (cytosol)
   Genes: 1590_._216_._peg_._199

4. 2-phospho-D-glycerate hydro-lyase (phosphoenolpyruvate-forming) (rxn00459_c), EC 4.2.1.11
   2-Phospho-D-glycerate ⇌ H2O + Phosphoenolpyruvate  (cytosol)
   Genes: 1590_._216_._peg_._179 or 1590_._216_._peg_._2801

5. Salicin 6-phosphate glucohydrolase (rxn03482_c), EC 3.2.1.86
   H2O + Salicin-6P → beta-D-Glucose 6-phosphate + Saligenin  (cytosol)
   Genes: (1590_._216_._peg_._1220 or 1590_._216_._peg_._1221 or 1590_._216_._peg_._1438 or 1590_._216_._peg_._2229 or 1590_._216_._peg_._2230 or 1590_._216_._peg_._2233 or 1590_._216_._peg_._2621 or 1590_._216_._peg_._326 or 1590_._216_._peg_._431) or (1590_._216_._peg_._1220 or 1590_._216_._peg_._1221 or 1590_._216_._peg_._1438 or 1590_._216_._peg_._2229 or 1590_._216_._peg_._2230 or 1590_._216_._peg_._2233 or 1590_._216_._peg_._2621 or 1590_._216_._peg_._326 or 1590_._216_._peg_._431)

6. beta-D-Glucose 6-phosphate ketol-isomerase (rxn02380_c), EC 5.3.1.9
   beta-D-Glucose 6-phosphate ⇌ D-fructose-6-phosphate  (cytosol)
   Genes: 1590_._216_._peg_._1290

7. ATP:beta-D-glucose 6-phosphotransferase (rxn01169_c), EC 2.7.1.1, 2.7.1.2
   ATP + beta-D-Glucose ⇌ ADP + H+ + beta-D-Glucose 6-phosphate  (cytosol)
   Genes: 1590_._216_._peg_._781

8. alpha-D-Glucose 6-phosphate ketol-isomerase (rxn01977_c), EC 5.1.3.15, 5.3.1.9
   D-glucose-6-phosphate ⇌ beta-D-Glucose 6-phosphate  (cytosol)
   Genes: 1590_._216_._peg_._1290

9. D-Glyceraldehyde-3-phosphate:NAD+ oxidoreductase(phosphorylating) (rxn00781_c), EC 1.2.1.12, 1.2.1.59
   NAD + Phosphate + Glyceraldehyde3-phosphate ⇌ NADH + H+ + 1,3-Bisphospho-D-glycerate  (cytosol)
   Genes: 1590_._216_._peg_._2798

10. ATP:3-phospho-D-glycerate 1-phosphotransferase (rxn01100_c), EC 2.7.2.3
   ATP + 3-Phosphoglycerate ⇌ ADP + 1,3-Bisphospho-D-glycerate  (cytosol)
   Genes: 1590_._216_._peg_._2799

11. GTP:oxaloacetate carboxy-lyase (adding GTP;phosphoenolpyruvate-forming) (rxn00305_c), EC 4.1.1.32
   Oxaloacetate + GTP → CO2 + GDP + Phosphoenolpyruvate  (cytosol)
   Genes: 1590_._216_._peg_._744

12. (S)-Lactate:NAD+ oxidoreductase (rxn00499_c), EC 1.1.1.27
   NAD + L-Lactate ⇌ NADH + Pyruvate + H+  (cytosol)
   Genes: (1590_._216_._peg_._1013 or 1590_._216_._peg_._1539 or 1590_._216_._peg_._247 or 1590_._216_._peg_._3327 or 1590_._216_._peg_._804) or (1590_._216_._peg_._1013 or 1590_._216_._peg_._1539 or 1590_._216_._peg_._247 or 1590_._216_._peg_._3327 or 1590_._216_._peg_._804)

13. pyruvate:thiamin diphosphate acetaldehydetransferase (decarboxylating) (rxn00011_c), EC 1.2.4.1, 2.2.1.6, 4.1.1.1
   Pyruvate + TPP + H+ → CO2 + 2-Hydroxyethyl-ThPP  (cytosol)
   Genes: 1590_._216_._peg_._2126 or (1590_._216_._peg_._708 and 1590_._216_._peg_._709)

14. 2-(alpha-Hydroxyethyl)thiamine diphosphate:lipoamide (rxn02342_c), EC 1.2.4.1
   Lipoamide + 2-Hydroxyethyl-ThPP ⇌ TPP + S-Acetyldihydrolipoamide  (cytosol)
   Genes: 1590_._216_._peg_._708 and 1590_._216_._peg_._709

15. acetyl-CoA:enzyme N6-(dihydrolipoyl)lysine S-acetyltransferase (rxn01871_c), EC 2.3.1.12
   Acetyl-CoA + Dihydrolipoamide ⇌ CoA + S-Acetyldihydrolipoamide  (cytosol)
   Genes: 1590_._216_._peg_._710

16. D-glyceraldehyde-3-phosphate aldose-ketose-isomerase (rxn00747_c), EC 5.3.1.1
   Glyceraldehyde3-phosphate ⇌ Glycerone-phosphate  (cytosol)
   Genes: 1590_._216_._peg_._2800

17. Arbutin 6-phosphate glucohydrolase (rxn03481_c), EC 3.2.1.86
   H2O + Arbutin-6P → Quinol + beta-D-Glucose 6-phosphate  (cytosol)
   Genes: (1590_._216_._peg_._1220 or 1590_._216_._peg_._1221 or 1590_._216_._peg_._1438 or 1590_._216_._peg_._2229 or 1590_._216_._peg_._2230 or 1590_._216_._peg_._2233 or 1590_._216_._peg_._2621 or 1590_._216_._peg_._326 or 1590_._216_._peg_._431) or (1590_._216_._peg_._1220 or 1590_._216_._peg_._1221 or 1590_._216_._peg_._1438 or 1590_._216_._peg_._2229 or 1590_._216_._peg_._2230 or 1590_._216_._peg_._2233 or 1590_._216_._peg_._2621 or 1590_._216_._peg_._326 or 1590_._216_._peg_._431)

18. 2-Phospho-D-glycerate 2,3-phosphomutase (rxn01106_c), EC 5.4.2.1, 5.4.2.11, 5.4.2.12
   2-Phospho-D-glycerate ⇌ 3-Phosphoglycerate  (cytosol)
   Genes: 1590_._216_._peg_._557 or 1590_._216_._peg_._885

19. Ethanol:NAD+ oxidoreductase (rxn00543_c), EC 1.1.1.1, 1.1.1.71
   NAD + Ethanol ⇌ NADH + H+ + Acetaldehyde  (cytosol)
   Genes: (1590_._216_._peg_._1732 or 1590_._216_._peg_._2972 or 1590_._216_._peg_._3212 or 1590_._216_._peg_._364 or 1590_._216_._peg_._484) or (1590_._216_._peg_._1732 or 1590_._216_._peg_._2972 or 1590_._216_._peg_._3212 or 1590_._216_._peg_._364 or 1590_._216_._peg_._484)

20. Acetaldehyde:NAD+ oxidoreductase (rxn00506_c), EC 1.2.1.3, 1.2.1.5
   H2O + NAD + Acetaldehyde → NADH + Acetate + 2 H+  (cytosol)
   Genes: 1590_._216_._peg_._3035

21. alpha-D-Glucose 1-phosphate 1,6-phosphomutase (rxn00704_c), EC 5.4.2.2, 5.4.2.5
   Glucose-1-phosphate ⇌ D-glucose-6-phosphate  (cytosol)
   Genes: 1590_._216_._peg_._2777 or (1590_._216_._peg_._3022 or 1590_._216_._peg_._3049)

22. D-glucose 1-epimerase (rxn01171_c), EC 5.1.3.3
   D-Glucose ⇌ beta-D-Glucose  (cytosol)
   Genes: 1590_._216_._peg_._2256 or 1590_._216_._peg_._2833